One subsystem of Path2Models BMID000000142024, a genome-scale metabolic model of Helicobacter pylori (strain P12): 2 reactions and 4 genes.
The model assigns no subsystems; reactions are grouped by the KEGG pathway of their KEGG reaction, so a group may be only a fragment of its pathway. Arrows are two-way because the pipeline did not curate directions.

1. D-alanine:D-alanine ligase (ADP-forming), EC 6.3.2.4
   H(+) + D-alanyl-D-alanine + ADP + phosphate <=> 2 D-alanine zwitterion + ATP  (intracellular)
   Genes: HPP12_0747 or MetaCyc_GJ8D_761_MONOMER
   KEGG R01150

2. alanine racemase, EC 5.1.1.1
   D-alanine zwitterion <=> L-alanine zwitterion  (intracellular)
   Genes: HPP12_0938 or MetaCyc_GJ8D_956_MONOMER
   KEGG R00401

Genes: HPP12_0747, MetaCyc_GJ8D_761_MONOMER, HPP12_0938, MetaCyc_GJ8D_956_MONOMER

Subsystem: D-Alanine metabolism